A KEGG organism pathway
Organism: Cupriavidus necator H16 (Prokaryotes > Bacteria > Betaproteobacteria > Cupriavidus)
Derived from the reference map by orthology, which does not show that the pathway is active here.

Reaction sequence 1
Step 1: L-Tyrosine <=> 3-(4-Hydroxyphenyl)pyruvate. L-Tyrosine + 2-Oxoglutarate <=> 3-(4-Hydroxyphenyl)pyruvate + L-Glutamate (R00734, EC 2.6.1.57, 2.6.1.9). Catalysed by histidinol-phosphate aminotransferase: hisC1 (H16_A0793), hisC2 (H16_A3415); aromatic-amino-acid transaminase: tyrB1 (H16_A1151), h16_A1494 (H16_A1494), tyrB2 (H16_B1081).
Step 2: 3-(4-Hydroxyphenyl)pyruvate => Homogentisate. 3-(4-Hydroxyphenyl)pyruvate + Oxygen <=> Homogentisate + CO2 (R02521, EC 1.13.11.27). Catalysed by 4-hydroxyphenylpyruvate dioxygenase: hpd (H16_B1083).
Step 3: Homogentisate => 4-Maleylacetoacetate. Homogentisate + Oxygen <=> 4-Maleylacetoacetate (R02519, EC 1.13.11.5). Catalysed by homogentisate 1,2-dioxygenase: hmgA (H16_B1671).
Step 4: 4-Maleylacetoacetate <=> 4-Fumarylacetoacetate (R03181, EC 5.2.1.2). Catalysed by maleylacetoacetate isomerase: h16_A0362 (H16_A0362), h16_B0875 (H16_B0875).
Step 5: 4-Fumarylacetoacetate => Acetoacetate + Fumarate. Acetoacetate + Fumarate <=> 4-Fumarylacetoacetate + H2O (R01364, EC 3.7.1.2). Catalysed by fumarylacetoacetase: fahA (H16_B1670); fumarylacetoacetate (FAA) hydrolase: mhpD2 (H16_A0143).

Further reactions
* 5-Carboxymethyl-2-hydroxymuconate <=> 5-Carboxy-2-oxohept-3-enedioate (R04379, EC 5.3.3.10). Catalysed by 5-carboxymethyl-2-hydroxymuconate isomerase: hpaF (H16_A0624), h16_B1250 (H16_B1250).
* 3,4-Dihydroxyphenylacetaldehyde => 3,4-Dihydroxyphenylacetate. 3,4-Dihydroxyphenylacetaldehyde + NAD+ + H2O <=> 3,4-Dihydroxyphenylacetate + NADH + H+ (R03300, EC 1.2.1.39). Catalysed by phenylacetaldehyde dehydrogenase: feaB (H16_B1939).
* Tyramine => 4-Hydroxyphenylacetaldehyde. Tyramine + H2O + Oxygen <=> 4-Hydroxyphenylacetaldehyde + Ammonia + Hydrogen peroxide (R02382, EC 1.4.3.4). Catalysed by monoamine oxidase: maoB (H16_A0831), lao1 (H16_A0845).
* 4-Hydroxyphenylacetaldehyde <=> 4-Hydroxyphenylacetate. 4-Hydroxyphenylacetaldehyde + NAD+ + H2O <=> 4-Hydroxyphenylacetate + NADH + H+ (R02695, EC 1.2.1.39). Catalysed by phenylacetaldehyde dehydrogenase: feaB.
* 2,5-Dihydroxybenzoate => Maleylpyruvate. 2,5-Dihydroxybenzoate + Oxygen <=> Maleylpyruvate (R02656, EC 1.13.11.4). Catalysed by gentisate 1,2-dioxygenase: h16_B0873 (H16_B0873).
* 3-Fumarylpyruvate => Pyruvate + Fumarate. 3-Fumarylpyruvate + H2O <=> Fumarate + Pyruvate (R01085, EC 3.7.1.20). Catalysed by fumarylpyruvate hydrolase: h16_A0361 (H16_A0361), h16_B0428 (H16_B0428), h16_B0874 (H16_B0874).
* 4-Hydroxyphenylacetate => 3,4-Dihydroxyphenylacetate. 4-Hydroxyphenylacetate + Oxygen + NADH + H+ <=> 3,4-Dihydroxyphenylacetate + NAD+ + H2O (R02698, EC 1.14.14.9). Catalysed by 4-hydroxyphenylacetate 3-monooxygenase: h16_B0496 (H16_B0496).
* 2,4-Dihydroxyhept-2-enedioate => Succinate semialdehyde. Succinate semialdehyde + Pyruvate <=> 2,4-Dihydroxyhept-2-enedioate (R01647, EC 4.1.2.52). Catalysed by 4-hydroxy-2-oxoheptanedioate aldolase: hpaI1 (H16_A0615), hpaI2 (H16_B1180), PHG120.
* Succinate semialdehyde => Succinate. Succinate semialdehyde + NAD+ + H2O <=> Succinate + NADH + H+ (R00713, EC 1.2.1.16). Catalysed by succinate-semialdehyde dehydrogenase / glutarate-semialdehyde dehydrogenase: gabD1 (H16_B0982), gabD2 (H16_B1179), gabD3 (H16_B1537), gabD4 (H16_B2057).
* Succinate semialdehyde => Succinate. Succinate semialdehyde + NADP+ + H2O <=> Succinate + NADPH + H+ (R00714, EC 1.2.1.16, 1.2.1.79). Catalysed by succinate-semialdehyde dehydrogenase / glutarate-semialdehyde dehydrogenase: gabD1, gabD2, gabD3, gabD4.
* Dopamine => 3,4-Dihydroxyphenylacetaldehyde. Dopamine + H2O + Oxygen <=> 3,4-Dihydroxyphenylacetaldehyde + Ammonia + Hydrogen peroxide (R04300, EC 1.4.3.4). Catalysed by monoamine oxidase: maoB, lao1.
* 3-Methoxytyramine => 3-Methoxy-4-hydroxyphenylacetaldehyde. 3-Methoxytyramine + H2O + Oxygen <=> 3-Methoxy-4-hydroxyphenylacetaldehyde + Hydrogen peroxide + Ammonia (R04890, EC 1.4.3.4). Catalysed by monoamine oxidase: maoB, lao1.
* L-Noradrenaline => 3,4-Dihydroxymandelaldehyde. L-Noradrenaline + H2O + Oxygen <=> 3,4-Dihydroxymandelaldehyde + Ammonia + Hydrogen peroxide (R02532, EC 1.4.3.4). Catalysed by monoamine oxidase: maoB, lao1.
* L-Normetanephrine => 3-Methoxy-4-hydroxyphenylglycolaldehyde. L-Normetanephrine + H2O + Oxygen <=> 3-Methoxy-4-hydroxyphenylglycolaldehyde + Ammonia + Hydrogen peroxide (R04893, EC 1.4.3.4). Catalysed by monoamine oxidase: maoB, lao1.
* L-Adrenaline => 3,4-Dihydroxymandelaldehyde. L-Adrenaline + H2O + Oxygen <=> 3,4-Dihydroxymandelaldehyde + Methylamine + Hydrogen peroxide (R02919, EC 1.4.3.4). Catalysed by monoamine oxidase: maoB, lao1.
* L-Metanephrine => 3-Methoxy-4-hydroxyphenylglycolaldehyde. L-Metanephrine + H2O + Oxygen <=> 3-Methoxy-4-hydroxyphenylglycolaldehyde + Hydrogen peroxide + Methylamine (R04894, EC 1.4.3.4). Catalysed by monoamine oxidase: maoB, lao1.
* 3-Hydroxyphenylacetate => 3,4-Dihydroxyphenylacetate. 3-Hydroxyphenylacetate + Oxygen + NADH + H+ <=> 3,4-Dihydroxyphenylacetate + NAD+ + H2O (R03299, EC 1.14.14.9). Catalysed by 4-hydroxyphenylacetate 3-monooxygenase: h16_B0496.
* (R)-3-(4-Hydroxyphenyl)lactate <=> 3-(4-Hydroxyphenyl)pyruvate. (R)-3-(4-Hydroxyphenyl)lactate + NAD+ <=> 3-(4-Hydroxyphenyl)pyruvate + NADH + H+ (R03337, EC 1.1.1.237). Catalysed by hydroxycarboxylate dehydrogenase B: h16_B0942 (H16_B0942).
* (R)-3-(4-Hydroxyphenyl)lactate <=> 3-(4-Hydroxyphenyl)pyruvate. (R)-3-(4-Hydroxyphenyl)lactate + NADP+ <=> 3-(4-Hydroxyphenyl)pyruvate + NADPH + H+ (R03339, EC 1.1.1.237). Catalysed by hydroxycarboxylate dehydrogenase B: h16_B0942.
* 3,4-Dihydroxyphenylethyleneglycol <=> 3,4-Dihydroxymandelaldehyde. 3,4-Dihydroxyphenylethyleneglycol + NAD+ <=> 3,4-Dihydroxymandelaldehyde + NADH + H+ (R04880, EC 1.1.1.1). Catalysed by S-(hydroxymethyl)glutathione dehydrogenase / alcohol dehydrogenase: adhC (H16_B1195), h16_B1745 (H16_B1745), h16_B2470 (H16_B2470); alcohol dehydrogenase, propanol-preferring: adhP (H16_B1433), PHG229; alcohol dehydrogenase: h16_A0861 (H16_A0861).

Name of this pathway: Tyrosine metabolism - Cupriavidus necator H16
KEGG pathway reh00350
Class: Metabolism > Amino acid metabolism

Modules complete in this genome
* Tyrosine degradation, tyrosine => homogentisate (M00044)
